pyruvate fermentation to ethanol II in Nostoc punctiforme
Subsystem of Nostoc-punctiforme (paromita98/RECONSTRUCTION-OF-GENOME-SCALE-METABOLIC-MODEL), a genome-scale metabolic model of Nostoc punctiforme. It holds 21 reactions and 5 genes.

1. pyruvate:thiamin diphosphate acetaldehydetransferase (decarboxylating) (rxn00011_c0), EC 2.2.1.6, 4.1.3.18
   H+ + Pyruvate + TPP -> CO2 + 2-Hydroxyethyl-ThPP  (cytosol)
   Genes: NC_010628_1_2128811_2127060 or NC_010628_1_5748961_5747357 or NC_010628_1_2590894_2592600

2. rxn00544 (rxn00544_c0), EC 4.1.1.1
   TPP + Acetaldehyde <-> 2-Hydroxyethyl-ThPP  (cytosol)
   Genes: NC_010628_1_2590894_2592600

3. pyruvate carboxy-lyase (acetaldehyde-forming) (rxn00168_c0), EC 4.1.1.1
   H+ + Pyruvate -> CO2 + Acetaldehyde  (cytosol)
   Genes: NC_010628_1_2590894_2592600

4. Ethanol:NAD+ oxidoreductase (rxn00543_c0), EC 1.1.1.1
   NAD + Ethanol <-> H+ + NADH + Acetaldehyde  (cytosol)
   Genes: NC_010628_1_7714506_7713340

5. Glycerol:NAD+ oxidoreductase (rxn00763_c0), EC 1.1.1.1
   NAD + Glycerol <-> H+ + NADH + D-Glyceraldehyde  (cytosol)
   Genes: NC_010628_1_2990710_2989949 or NC_010628_1_7714506_7713340

6. Retinol:NAD+ oxidoreductase (rxn01530_c0), EC 1.1.1.1
   NAD + Retinol <-> H+ + NADH + Retinal  (cytosol)
   Genes: NC_010628_1_7714506_7713340

7. Propane-1,3-diol:NAD+ 1-oxidoreductase (rxn01710_c0), EC 1.1.1.1
   H+ + NADH + Propanal <-> NAD + Optal  (cytosol)
   Genes: NC_010628_1_7714506_7713340

8. Phenylethylalcohol:NAD+ oxidoreductase (rxn01902_c0), EC 1.1.1.1
   NAD + 2-phenylethanol <-> H+ + NADH + alpha-Tolualdehyde  (cytosol)
   Genes: NC_010628_1_7714506_7713340

9. 4-Hydroxyphenylethanol:NAD+ oxidoreductase (rxn02996_c0), EC 1.1.1.1
   NAD + Tyrosol <-> H+ + NADH + 4-Hydroxyphenylacetaldehyde  (cytosol)
   Genes: NC_010628_1_7714506_7713340

10. rxn03282 (rxn03282_c0), EC 1.1.1.1
   NAD + 5beta-Cholestane-3alpha,7alpha,26-triol <-> H+ + NADH + 3alpha,7alpha-Dihydroxy-5beta-cholestan-26-al  (cytosol)
   Genes: NC_010628_1_7714506_7713340

11. 3,4-Dihydroxyphenylethyleneglycol:NAD+ oxidoreductase (rxn03333_c0), EC 1.1.1.1
   NAD + 3,4-Dihydroxyphenylethyleneglycol <-> H+ + NADH + 3,4-Dihydroxymandelaldehyde  (cytosol)
   Genes: NC_010628_1_7714506_7713340

12. 3-Methylbutanol:NAD(P) oxidoreductase (rxn03955_c0), EC 1.1.1.1
   NAD + Isoamyl alcohol <-> H+ + NADH + 3-Methylbutanal  (cytosol)
   Genes: NC_010628_1_7714506_7713340

13. 1-hydroxymethylnaphthalene:NAD+ oxidoreductase (rxn04726_c0), EC 1.1.1.1
   NAD + 1-Naphthalenemethanol <-> H+ + NADH + 1-Naphthaldehyde  (cytosol)
   Genes: NC_010628_1_7714506_7713340

14. (2-naphthyl)methanol:NAD+ oxidoreductase (rxn04736_c0), EC 1.1.1.1
   NAD + (2-Naphthyl)methanol <-> H+ + NADH + 2-Naphthaldehyde  (cytosol)
   Genes: NC_010628_1_7714506_7713340

15. Trichloroethanol:NAD+ oxidoreductase (rxn04908_c0), EC 1.1.1.1
   H+ + NADH + Chloral hydrate -> H2O + NAD + Trichloroethanol  (cytosol)
   Genes: NC_010628_1_7714506_7713340

16. alcophosphamide:NAD+ oxidoreductase (rxn11809_c0), EC 1.1.1.1
   H+ + NADH + Aldophosphamide <-> NAD + Alcophosphamide  (cytosol)
   Genes: NC_010628_1_7714506_7713340

17. 2-phenyl-1,3-propanediol monocarbamate:NAD+ oxidoreductase (rxn11834_c0), EC 1.1.1.1
   NAD + 2-Phenyl-1,3-propanediol monocarbamate <-> H+ + NADH + 3-Carbamoyl-2-phenylpropionaldehyde  (cytosol)
   Genes: NC_010628_1_7714506_7713340

18. 4-hydroxy-5-phenyltetrahydro-1,3-oxazin-2-one:NAD+ oxidoreductase (rxn11838_c0), EC 1.1.1.1
   NAD + 4-Hydroxy-5-phenyltetrahydro-1,3-oxazin-2-one <-> H+ + NADH + 5-Phenyl-1,3-oxazinane-2,4-dione  (cytosol)
   Genes: NC_010628_1_7714506_7713340

19. 4-Methyl-2-oxopentanoate decarboxylase (rxn13209_c0), EC 4.1.1.1
   H+ + 4MOP -> CO2 + 3-Methylbutanal  (cytosol)
   Genes: NC_010628_1_2590894_2592600

20. trans-3-Chloro-2-propene-1-ol:NAD+ oxidoreductase (rxn14054_c0), EC 1.1.1.1
   NAD + trans-3-Chloro-2-propene-1-ol <-> H+ + NADH + 3-Chloroallyl aldehyde  (cytosol)
   Genes: NC_010628_1_7714506_7713340

21. cis-3-Chloro-2-propene-1-ol:NAD+ oxidoreductase (rxn14089_c0), EC 1.1.1.1
   NAD + cis-3-Chloro-2-propene-1-ol <-> H+ + NADH + cis-3-Chloroallyl aldehyde  (cytosol)
   Genes: NC_010628_1_7714506_7713340

Genes: NC_010628_1_2128811_2127060, NC_010628_1_5748961_5747357, NC_010628_1_2590894_2592600, NC_010628_1_7714506_7713340, NC_010628_1_2990710_2989949